AGORA2 Clostridiaceae nov ERR2230154: Purine synthesis
Organism: Clostridiaceae nov ERR2230154
11 reactions and 10 genes.

1. adenylsuccinate lyase (ADSL1r), EC 4.3.2.2
   N6-(1,2-Dicarboxyethyl)-AMP ⇌ AMP + Fumarate  (cytosol)
   Genes: ERR2230154.contigs.RAST.CDS.2118

2. adenylosuccinate lyase (ADSL2r), EC 4.3.2.2
   (S)-2-[5-Amino-1-(5-phospho-D-ribosyl)imidazole-4-carboxamido]succinate ⇌ 5-Amino-1-(5-Phospho-D-ribosyl)imidazole-4-carboxamide + Fumarate  (cytosol)
   Genes: ERR2230154.contigs.RAST.CDS.2118

3. Phosphoribosylaminoimidazolecarboxamide Formyltransferase (AICART), EC 2.1.2.3
   10-Formyltetrahydrofolate + 5-Amino-1-(5-Phospho-D-ribosyl)imidazole-4-carboxamide ⇌ 5-Formamido-1-(5-phospho-D-ribosyl)imidazole-4-carboxamide + 5,6,7,8-Tetrahydrofolate  (cytosol)
   Genes: ERR2230154.contigs.RAST.CDS.1416 and ERR2230154.contigs.RAST.CDS.1416

4. IMP Cyclohydrolase (IMPC), EC 2.1.2.3, 3.5.4.10
   Water + IMP ⇌ 5-Formamido-1-(5-phospho-D-ribosyl)imidazole-4-carboxamide  (cytosol)
   Genes: ERR2230154.contigs.RAST.CDS.1416 and ERR2230154.contigs.RAST.CDS.1416

5. Glutamine Phosphoribosyldiphosphate Amidotransferase (GLUPRT), EC 2.4.2.14
   L-glutamine + Water + 5-Phospho-alpha-D-ribose 1-diphosphate → L-glutamate + Diphosphate + 5-Phospho-beta-D-ribosylamine  (cytosol)
   Genes: ERR2230154.contigs.RAST.CDS.1419

6. phosphoribosylglycinamide synthetase (PRAGS), EC 6.3.4.13
   ATP + Glycine + 5-Phospho-beta-D-ribosylamine → ADP + N1-(5-Phospho-D-ribosyl)glycinamide + proton + hydrogenphosphate  (cytosol)
   Genes: ERR2230154.contigs.RAST.CDS.1415 or ERR2230154.contigs.RAST.CDS.1404

7. phosphoribosylglycinamide formyltransferase, irreversible (GARFTi), EC 2.1.2.2
   10-Formyltetrahydrofolate + N1-(5-Phospho-D-ribosyl)glycinamide → N2-Formyl-N1-(5-phospho-D-ribosyl)glycinamide + proton + 5,6,7,8-Tetrahydrofolate  (cytosol)
   Genes: ERR2230154.contigs.RAST.CDS.1417

8. Phosphoribosylformylglycinamidine Synthase (PRFGS), EC 6.3.5.3
   ATP + N2-Formyl-N1-(5-phospho-D-ribosyl)glycinamide + L-glutamine + Water → ADP + 2-(Formamido)-N1-(5-phospho-D-ribosyl)acetamidine + L-glutamate + proton + hydrogenphosphate  (cytosol)
   Genes: ERR2230154.contigs.RAST.CDS.1422 and ERR2230154.contigs.RAST.CDS.1422 and unknown gene

9. phosphoribosylaminoimidazole synthase (PRAIS), EC 6.3.3.1
   ATP + 2-(Formamido)-N1-(5-phospho-D-ribosyl)acetamidine → ADP + 5-amino-1-(5-phospho-D-ribosyl)imidazole + 2 proton + hydrogenphosphate  (cytosol)
   Genes: ERR2230154.contigs.RAST.CDS.1418

10. Phosphoribosylaminoimidazole carboxylase (AIRC4), EC 4.1.1.21
   5-amino-1-(5-phospho-D-ribosyl)imidazole + ATP + Bicarbonate → 5-amino-1-(5-phospho-D-ribosyl)imidazole-4-carboxylate + ADP + proton + hydrogenphosphate  (cytosol)
   Genes: unknown gene and ERR2230154.contigs.RAST.CDS.1421

11. phosphoribosylaminoimidazolesuccinocarboxamide synthase (PRASCSi), EC 6.3.2.6
   5-amino-1-(5-phospho-D-ribosyl)imidazole-4-carboxylate + L-aspartate + ATP → (S)-2-[5-Amino-1-(5-phospho-D-ribosyl)imidazole-4-carboxamido]succinate + ADP + proton + hydrogenphosphate  (cytosol)
   Genes: ERR2230154.contigs.RAST.CDS.1420